B_wexlerae (DriesClose/Validation-PaRMMoSaHN): neolinustatin bioactivation
Organism: an organism or community that the file does not name
15 reactions and 5 genes.

- H2O + CELB → 2 beta-D-Glucose in the cytosol. cellobiose glucohydrolase (EC 3.2.1.21), encoded by KMAKEL_00035 or KMAKEL_01810 or KMAKEL_02920 or KMAKEL_11110 or KMAKEL_12875.
- H2O + CELB → 2 D-Glucose in the cytosol. cellobiose glucohydrolase (EC 3.2.1.21), encoded by KMAKEL_00035 or KMAKEL_01810 or KMAKEL_02920 or KMAKEL_11110 or KMAKEL_12875.
- H2O + alpha-Methyl-D-glucoside ⇌ D-Glucose + Methanol in the cytosol. beta-glucosidase (methyl-alpha-D-glucoside) (EC 3.2.1.21), encoded by KMAKEL_00035 or KMAKEL_01810 or KMAKEL_02920 or KMAKEL_11110 or KMAKEL_12875.
- H2O + beta-Methylglucoside ⇌ D-Glucose + Methanol in the cytosol. beta-glucosidase (EC 3.2.1.21), encoded by KMAKEL_00035 or KMAKEL_01810 or KMAKEL_02920 or KMAKEL_11110 or KMAKEL_12875.
- H2O + beta-D-Glucosyl-2-coumarinate → D-Glucose + 2-Coumarinate in the cytosol. beta-D-Glucosyl-2-coumarinate glucohydrolase (EC 3.2.1.21), encoded by KMAKEL_00035 or KMAKEL_01810 or KMAKEL_02920 or KMAKEL_11110 or KMAKEL_12875.
- H2O + D-Glucoside → D-Glucose + ROH in the cytosol. D-Glucoside glucohydrolase (EC 3.2.1.21), encoded by KMAKEL_00035 or KMAKEL_01810 or KMAKEL_02920 or KMAKEL_11110 or KMAKEL_12875.
- H2O + Cyanoglycoside → D-Glucose + Cyanohydrin in the cytosol. Cyanoglycoside glucohydrolase (EC 3.2.1.21), encoded by KMAKEL_00035 or KMAKEL_01810 or KMAKEL_02920 or KMAKEL_11110 or KMAKEL_12875. KEGG R04949; MetaNetX MNXR109242.
- H2O + beta-Cellobiose → 2 beta-D-Glucose in the cytosol. cellobiose glucohydrolase (EC 3.2.1.21), encoded by KMAKEL_00035 or KMAKEL_01810 or KMAKEL_02920 or KMAKEL_11110 or KMAKEL_12875.
- H2O + alpha-Cellobiose → 2 ALPHA-D-GLUCOSE in the cytosol. cellobiose glucohydrolase (EC 3.2.1.21), encoded by KMAKEL_00035 or KMAKEL_01810 or KMAKEL_02920 or KMAKEL_11110 or KMAKEL_12875.
- H2O + Cyanoglycoside → beta-D-Glucose + Cyanohydrin in the cytosol. Cyanoglycoside glucohydrolase (EC 3.2.1.21), encoded by KMAKEL_00035 or KMAKEL_01810 or KMAKEL_02920 or KMAKEL_11110 or KMAKEL_12875.
- H2O + Cyanoglycoside → Cyanohydrin + ALPHA-D-GLUCOSE in the cytosol. Cyanoglycoside glucohydrolase (EC 3.2.1.21), encoded by KMAKEL_00035 or KMAKEL_01810 or KMAKEL_02920 or KMAKEL_11110 or KMAKEL_12875.
- H2O + beta-D-Glucosyl-2-coumarinate → beta-D-Glucose + 2-Coumarinate in the cytosol. beta-D-Glucosyl-2-coumarinate glucohydrolase (EC 3.2.1.21), encoded by KMAKEL_00035 or KMAKEL_01810 or KMAKEL_02920 or KMAKEL_11110 or KMAKEL_12875.
- H2O + beta-D-Glucosyl-2-coumarinate → 2-Coumarinate + ALPHA-D-GLUCOSE in the cytosol. beta-D-Glucosyl-2-coumarinate glucohydrolase (EC 3.2.1.21), encoded by KMAKEL_00035 or KMAKEL_01810 or KMAKEL_02920 or KMAKEL_11110 or KMAKEL_12875.
- H2O + Cellulose → beta-D-Glucose in the cytosol. 1,4-beta-D-Glucan glucohydrolase (EC 3.2.1.21), encoded by KMAKEL_00035 or KMAKEL_01810 or KMAKEL_02920 or KMAKEL_11110 or KMAKEL_12875.
- 499 H2O + Cellulose-e0 → 500 D-Glucose in the extracellular space. Extracellular cellulose degradation (EC 3.2.1.21), encoded by KMAKEL_00035 or KMAKEL_01810 or KMAKEL_02920 or KMAKEL_11110 or KMAKEL_12875.

Genes: KMAKEL_00035, KMAKEL_01810, KMAKEL_02920, KMAKEL_11110, KMAKEL_12875